SRR9205777.asm1 (Gibbons-Lab/2021_microbiome_course_data): Cofactor and Prosthetic Group Biosynthesis
Organism: an organism or community that the file does not name
128 reactions and 104 genes.
The model file names no subsystems; reactions are grouped by the subsystem or pathway that their identifiers have in BiGG, VMH, KEGG or MetaCyc, so a group may be only a fragment of its pathway.

reaction | equation | compartment | EC | gene rule | PMID
4-amino-4-deoxychorismate synthase | Chorismate + L-Glutamine -> 4-amino-4-deoxychorismate + L-Glutamate | cytosol | 2.6.1.85 | k141_16_52 or k141_29_54 or k141_29_55 or (k141_16_52 and k141_29_55) or (k141_29_54 and k141_29_55) | -
4-aminobenzoate synthase | 4-amino-4-deoxychorismate -> 4-Aminobenzoate + H+ + Pyruvate | cytosol | 4.1.3.38 | k141_16_52 or k141_59_69 or k141_65_68 or (k141_16_52 and k141_29_55) | -
Dihydropteroate synthase | 4-Aminobenzoate + 6-hydroxymethyl-dihydropterin pyrophosphate -> Dihydropteroate + Diphosphate | cytosol | 2.5.1.15 | k141_31_69 | -
Dihydrofolate synthase | ATP + Dihydropteroate + L-Glutamate -> ADP + 7,8-Dihydrofolate + H+ + Phosphate | cytosol | 6.3.2.12, 6.3.2.17 | k141_42_24 | -
Dihydrofolate reductase | 7,8-Dihydrofolate + H+ + NADPH <-> NADP+ + 5,6,7,8-Tetrahydrofolate | cytosol | 1.5.1.3 | k141_31_143 or k141_35_34 or k141_35_35 | -
1-deoxy-D-xylulose 5-phosphate synthase | Glyceraldehyde 3-phosphate + H+ + Pyruvate -> CO2 + 1-deoxy-D-xylulose 5-phosphate | cytosol | 2.2.1.7 | k141_25_52 or k141_38_256 | -
1-deoxy-D-xylulose reductoisomerase | 1-deoxy-D-xylulose 5-phosphate + H+ + NADPH -> 2-C-methyl-D-erythritol 4-phosphate + NADP+ | cytosol | 1.1.1.267 | k141_35_126 | -
2-C-methyl-D-erythritol 4-phosphate cytidylyltransferase | 2-C-methyl-D-erythritol 4-phosphate + CTP + H+ -> 4-(cytidine 5'-diphospho)-2-C-methyl-D-erythritol + Diphosphate | cytosol | 2.7.7.60 | k141_86_12 or k141_86_44 | -
4-(cytidine 5'-diphospho)-2-C-methyl-D-erythritol kinase | 4-(cytidine 5'-diphospho)-2-C-methyl-D-erythritol + ATP -> 2-phospho-4-(cytidine 5'-diphospho)-2-C-methyl-D-erythritol + ADP + H+ | cytosol | 2.7.1.148 | k141_63_37 | -
2-C-methyl-D-erythritol 2,4-cyclodiphosphate synthase | 2-phospho-4-(cytidine 5'-diphospho)-2-C-methyl-D-erythritol -> 2-C-methyl-D-erythritol 2,4-cyclodiphosphate + CMP | cytosol | 4.6.1.12 | k141_86_12 | -
2C-methyl-D-erythritol 2,4 cyclodiphosphate dehydratase | 2-C-methyl-D-erythritol 2,4-cyclodiphosphate + NADH -> 1-hydroxy-2-methyl-2-(E)-butenyl 4-diphosphate + H2O + NAD+ | cytosol | - | k141_66_55 | -
1-hydroxy-2-methyl-2-(E)-butenyl 4-diphosphate reductase (dmpp) | 1-hydroxy-2-methyl-2-(E)-butenyl 4-diphosphate + H+ + NADH -> Dimethylallyl diphosphate + H2O + NAD+ | cytosol | 1.17.1.2 | k141_35_20 or k141_38_57 | -
Dimethylallyltranstransferase | Dimethylallyl diphosphate + Isopentenyl diphosphate -> Geranyl diphosphate + Diphosphate | cytosol | 2.5.1.1 | k141_11_43 or k141_35_23 | -
Geranyltranstransferase | Geranyl diphosphate + Isopentenyl diphosphate -> Farnesyl diphosphate + Diphosphate | cytosol | 2.5.1.10 | k141_11_43 or k141_31_120 or k141_35_23 | -
Octaprenyl pyrophosphate synthase | Farnesyl diphosphate + 5 Isopentenyl diphosphate -> All-trans-Octaprenyl diphosphate + 5 Diphosphate | cytosol | 2.5.1.90 | k141_11_43 | -
1,4-dihydroxy-2-naphthoate octaprenyltransferase | 1,4-Dihydroxy-2-naphthoate + H+ + All-trans-Octaprenyl diphosphate -> 2-Demethylmenaquinol 8 + CO2 + Diphosphate | cytosol | 2.5.1.74 | k141_35_61 | -
S-adenosylmethione:2-demthylmenaquinole methyltransferase (menaquinone 8) | 2-Demethylmenaquinol 8 + S-Adenosyl-L-methionine -> S-Adenosyl-L-homocysteine + H+ + Menaquinol 8 | cytosol | 2.1.1.163 | k141_38_183 | -
Undecaprenyl diphosphate synthase | Farnesyl diphosphate + 8 Isopentenyl diphosphate + H+ -> 8 Diphosphate + Undecaprenyl diphosphate | cytosol | 2.5.1.31 | k141_31_120 or (k141_11_43 and k141_31_120) | -
1-hydroxy-2-methyl-2-(E)-butenyl 4-diphosphate reductase (ipdp) | 1-hydroxy-2-methyl-2-(E)-butenyl 4-diphosphate + H+ + NADH -> H2O + Isopentenyl diphosphate + NAD+ | cytosol | 1.17.1.2 | k141_38_57 | -
Pyridoxine 5'-phosphate synthase | 1-deoxy-D-xylulose 5-phosphate + NAD+ + O-Phospho-4-hydroxy-L-threonine -> CO2 + 2 H2O + H+ + NADH + Pyridoxine 5'-phosphate + Phosphate | cytosol | - | k141_32_147 or (k141_32_147 and k141_86_39) | -
Pyridoxine 5'-phosphate oxidase | O2 + Pyridoxine 5'-phosphate -> Hydrogen peroxide + Pyridoxal 5'-phosphate | cytosol | 1.4.3.5 | k141_33_12 | -
D-alanine transaminase | D-Alanine + Pyridoxal 5'-phosphate -> Pyridoxamine 5'-phosphate + Pyruvate | cytosol | - | k141_44_56 | -
Hypothetical enyme | H2O + Pyridoxamine 5'-phosphate -> Phosphate + Pyridoxamine | cytosol | 3.1.3.74 | - | -
Pyridoxamine kinase | ATP + Pyridoxamine -> ADP + H+ + Pyridoxamine 5'-phosphate | cytosol | 2.7.1.35 | k141_32_68 | -
Pyridoxamine 5'-phosphate oxidase | H2O + O2 + Pyridoxamine 5'-phosphate -> Hydrogen peroxide + Ammonium + Pyridoxal 5'-phosphate | cytosol | 1.4.3.5 | k141_33_12 | -
Alanine transaminase | L-Alanine + Pyridoxal 5'-phosphate -> Pyridoxamine 5'-phosphate + Pyruvate | cytosol | - | k141_44_56 | -
Pyridoxal 5-phosphate phosphatase | H2O + Pyridoxal 5'-phosphate -> Phosphate + Pyridoxal | cytosol | 3.1.3.74 | k141_65_67 | -
Pyridoxine 5-phosphate phosphatase | H2O + Pyridoxine 5'-phosphate -> Phosphate + Pyridoxine | cytosol | 3.1.3.74 | k141_65_67 | -
Pyridoxine kinase | ATP + Pyridoxine -> ADP + H+ + Pyridoxine 5'-phosphate | cytosol | 2.7.1.35 | k141_32_68 | -
Thiazole phosphate synthesis | ATP + L-Cysteine + 1-deoxy-D-xylulose 5-phosphate + L-Tyrosine -> 4-Hydroxy-benzyl alcohol + 4-Methyl-5-(2-phosphoethyl)-thiazole + L-Alanine + AMP + CO2 + H2O + H+ + Diphosphate | cytosol | - | k141_17_9 or k141_50_22 or k141_63_10 or k141_63_13 or (k141_17_9 and k141_63_13) or (k141_63_10 and k141_63_12 and k141_63_13) or (k141_63_10 and k141_63_12 and k141_63_13 and k141_63_8) | -
Thiamine-phosphate diphosphorylase | 2-Methyl-4-amino-5-hydroxymethylpyrimidine diphosphate + 4-Methyl-5-(2-phosphoethyl)-thiazole + H+ -> Diphosphate + Thiamin monophosphate | cytosol | 2.5.1.3 | k141_16_74 or k141_63_9 | -
Thiamine-phosphate kinase | ATP + Thiamin monophosphate -> ADP + Thiamine diphosphate | cytosol | 2.7.4.16 | k141_35_187 | -
2-oxoglutarate decarboxylase | 2-Oxoglutarate + H+ + Thiamine diphosphate -> CO2 + Succinate semialdehyde-thiamin diphosphate anion | cytosol | 4.1.1.71 | k141_65_69 | -
2-succinyl-6-hydroxy-2,4-cyclohexadiene 1-carboxylate synthase | Isochorismate + Succinate semialdehyde-thiamin diphosphate anion -> 2-Succinyl-6-hydroxy-2,4-cyclohexadiene-1-carboxylate + Pyruvate + Thiamine diphosphate | cytosol | - | k141_65_69 | -
O-succinylbenzoate-CoA synthase | 2-Succinyl-6-hydroxy-2,4-cyclohexadiene-1-carboxylate -> H2O + O-Succinylbenzoate | cytosol | 4.2.1.113 | - | -
O-succinylbenzoate-CoA ligase | ATP + CoA + O-Succinylbenzoate -> AMP + Diphosphate + O-Succinylbenzoyl-CoA | cytosol | 6.2.1.26 | k141_81_112 | -
1,4-dihydroxy-2-napthoyl-CoA synthase | H+ + O-Succinylbenzoyl-CoA -> 1,4-dihydroxy-2-napthoyl-CoA + H2O | cytosol | - | k141_65_70 | -
1,4-dihydroxy-2-napthoyl-CoA thioesterase | 1,4-dihydroxy-2-napthoyl-CoA + H2O -> CoA + 1,4-Dihydroxy-2-naphthoate + H+ | cytosol | - | k141_65_67 | -
Naphthoate synthase | O-Succinylbenzoyl-CoA -> CoA + 1,4-Dihydroxy-2-naphthoate | cytosol | 4.1.3.36 | k141_65_70 | -
Thiamin pyrophosphatase | H2O + Thiamine diphosphate -> H+ + Phosphate + Thiamin monophosphate | cytosol | 3.6.1.-, 3.6.1.15 | k141_82_47 | -
8-amino-7-oxononanoate synthase | L-Alanine + H+ + Pimeloyl-CoA <-> 8-Amino-7-oxononanoate + CO2 + CoA | cytosol | 2.3.1.47 | k141_16_126 or k141_25_16 or k141_25_83 | -
Adenosylmethionine-8-amino-7-oxononanoate transaminase | 8-Amino-7-oxononanoate + S-Adenosyl-L-methionine <-> S-Adenosyl-4-methylthio-2-oxobutanoate + 7,8-Diaminononanoate | cytosol | 2.6.1.62 | k141_25_82 | -
Dethiobiotin synthase | ATP + CO2 + 7,8-Diaminononanoate -> ADP + Dethiobiotin + 3 H+ + Phosphate | cytosol | 6.3.3.3 | k141_25_86 | -
Biotin synthase (ala-L producing) | L-Cysteine + Dethiobiotin <-> L-Alanine + Biotin + 2 H+ | cytosol | - | k141_25_82 | -
Biotin synthase | Dethiobiotin + 2 Sulfur <-> Biotin + Hydrogen sulfide | cytosol | 2.8.1.6 | k141_25_82 or k141_50_23 | -
Biotin synthase | S-Adenosyl-L-methionine + Dethiobiotin + Sulfur -> Biotin + 5'-Deoxyadenosine + H+ + L-Methionine | cytosol | 2.8.1.6 | k141_25_82 | -
5'-deoxyadenosine nuclosidase | 5'-Deoxyadenosine + H2O -> 5'-deoxyribose + Adenine | cytosol | - | - | -
DTBTST | 2 S-Adenosyl-L-methionine + Dethiobiotin + Sulfur -> Biotin + 2 5'-Deoxyadenosine + 2 L-Methionine | cytosol | - | k141_25_82 | -
Glutamyl-tRNA synthetase | ATP + L-Glutamate + TRNA (Glu) -> AMP + L-Glutamyl-tRNA(Glu) + Diphosphate | cytosol | 6.1.1.17, 6.1.1.24 | k141_42_14 or k141_81_137 | -
Glutamyl-tRNA reductase | L-Glutamyl-tRNA(Glu) + H+ + NADPH -> L-Glutamate 1-semialdehyde + NADP+ + TRNA (Glu) | cytosol | 1.2.1.70 | - | -
Glutamate-1-semialdehyde aminotransferase | L-Glutamate 1-semialdehyde <-> 5-Amino-4-oxopentanoate | cytosol | 5.4.3.8 | - | -
Porphobilinogen synthase | 2 5-Amino-4-oxopentanoate -> 2 H2O + H+ + Porphobilinogen | cytosol | 4.2.1.24 | - | -
Hydroxymethylbilane synthase | H2O + 4 Porphobilinogen -> Hydroxymethylbilane + 4 Ammonium | cytosol | 2.5.1.61, 4.3.1.8 | - | -
Uroporphyrinogen-III synthase | Hydroxymethylbilane -> H2O + Uroporphyrinogen III | cytosol | 4.2.1.75 | - | -
Uroporphyrinogen methyltransferase | 2 S-Adenosyl-L-methionine + Uroporphyrinogen III -> 2 S-Adenosyl-L-homocysteine + Dihydrosirohydrochlorin + H+ | cytosol | 2.1.1.107 | k141_75_65 | -
Sirohydrochlorin dehydrogenase (NAD) | Dihydrosirohydrochlorin + NAD+ -> H+ + NADH + Sirohydrochlorin | cytosol | 1.3.1.76 | k141_75_65 | -
Sirohydrochlorin ferrochelatase | Fe2+ + Sirohydrochlorin -> 3 H+ + Siroheme | cytosol | 4.99.1.4 | k141_75_65 | -
Uroporphyrinogen decarboxylase (uroporphyrinogen III) | 4 H+ + Uroporphyrinogen III -> 4 CO2 + Coproporphyrinogen III | cytosol | 4.1.1.37 | - | -
Coproporphyrinogen oxidase (O2 required) | Coproporphyrinogen III + 2 H+ + O2 -> 2 CO2 + 2 H2O + Protoporphyrinogen IX | cytosol | 1.3.3.3 | k141_40_31 | -
Protoporphyrinogen oxidase (aerobic) | 1.5 O2 + Protoporphyrinogen IX -> 3 H2O + Protoporphyrin | cytosol | 1.3.3.4 | k141_31_123 | -
Ferrochelatase | Fe2+ + Protoporphyrin -> 2 H+ + Protoheme | cytosol | 4.99.1.1 | - | -
Oxygen Independent coproporphyrinogen-III oxidase | 2 S-Adenosyl-L-methionine + Coproporphyrinogen III -> 2 CO2 + 2 5'-Deoxyadenosine + 2 L-Methionine + Protoporphyrinogen IX | cytosol | 1.3.98.3, 1.3.99.22 | k141_25_37 or k141_40_31 | -
O-Phospho-4-hydroxy-L-threonine:2-oxoglutarate aminotransferase | L-Glutamate + 2-Oxo-3-hydroxy-4-phosphobutanoate <-> 2-Oxoglutarate + O-Phospho-4-hydroxy-L-threonine | cytosol | 2.6.1.52 | k141_48_39 | -
2-succinyl-5-enolpyruvyl-6-hydroxy-3-cyclohexene-1-carboxylate synthase | 2-Oxoglutarate + H+ + Isochorismate -> 2-succinyl-5-enolpyruvyl-6-hydroxy-3-cyclohexene-1-carboxylate + CO2 | cytosol | 2.2.1.9 | k141_65_69 | -
2-succinyl-6-hydroxy-2,4-cyclohexadiene 1-carboxylate synthase | 2-succinyl-5-enolpyruvyl-6-hydroxy-3-cyclohexene-1-carboxylate -> 2-Succinyl-6-hydroxy-2,4-cyclohexadiene-1-carboxylate + Pyruvate | cytosol | 4.2.99.20 | k141_65_69 | -
4-Hydroxy-L-threonine synthase | H2O + O-Phospho-4-hydroxy-L-threonine -> 4-Hydroxy-L-threonine + Phosphate | cytosol | 4.2.3.1 | k141_86_78 | -
4-Hydroxy-L-threonine kinase | 4-Hydroxy-L-threonine + ATP -> ADP + H+ + O-Phospho-4-hydroxy-L-threonine | cytosol | 2.7.1 | - | -
4-amino-2-methyl-5-phosphomethylpyrimidine synthetase | 5-amino-1-(5-phospho-D-ribosyl)imidazole + H2O + NAD+ -> 4-Amino-2-methyl-5-phosphomethylpyrimidine + 2 Formate + 3 H+ + NADH | cytosol | - | k141_63_11 | -
Phosphomethylpyrimidine kinase | 4-Amino-2-methyl-5-phosphomethylpyrimidine + ATP -> 2-Methyl-4-amino-5-hydroxymethylpyrimidine diphosphate + ADP | cytosol | 2.7.4.7 | k141_16_74 or k141_32_68 | -
Aspartate 1-decarboxylase | L-Aspartate + H+ -> Beta-Alanine + CO2 | cytosol | 4.1.1.11, 4.1.1.15 | k141_38_106 or k141_66_17 | -
Pantothenate synthase | Beta-Alanine + ATP + (R)-Pantoate -> AMP + H+ + (R)-Pantothenate + Diphosphate | cytosol | 6.3.2.1 | k141_38_107 | -
L-aspartate oxidase | L-Aspartate + Ubiquinone-8 -> H+ + Iminoaspartate + Ubiquinol-8 | cytosol | - | k141_78_28 | -
Quinolinate synthase | Dihydroxyacetone phosphate + Iminoaspartate -> 2 H2O + Phosphate + Quinolinate | cytosol | 2.5.1.72 | k141_82_62 | -
Nicotinate-nucleotide diphosphorylase (carboxylating) | 2 H+ + 5-Phospho-alpha-D-ribose 1-diphosphate + Quinolinate -> CO2 + Nicotinate D-ribonucleotide + Diphosphate | cytosol | 2.4.2.19 | k141_25_206 | -
L-aspartate oxidase | L-Aspartate + Menaquinone 8 -> H+ + Iminoaspartate + Menaquinol 8 | cytosol | - | k141_78_28 | -
L-aspartate oxidase | L-Aspartate + Fumarate -> H+ + Iminoaspartate + Succinate | cytosol | 1.5.99 | k141_78_28 | -
L-aspartate oxidase | L-Aspartate + O2 -> Hydrogen peroxide + H+ + Iminoaspartate | cytosol | 1.4.3.16 | k141_78_28 | -
6-carboxyhexanoate-CoA ligase | ATP + CoA + Pimelate -> AMP + Pimeloyl-CoA + Diphosphate | cytosol | 6.2.1.14 | - | -
3,4-Dihydroxy-2-butanone-4-phosphate synthase | D-Ribulose 5-phosphate -> 3,4-dihydroxy-2-butanone 4-phosphate + Formate | cytosol | 4.1.99.12 | k141_75_19 | -
Riboflavin synthase | 4-(1-D-Ribitylamino)-5-aminouracil + 3,4-dihydroxy-2-butanone 4-phosphate -> 6,7-Dimethyl-8-(1-D-ribityl)lumazine + 2 H2O + Phosphate | cytosol | 2.5.1.78, 2.5.1.9 | k141_38_137 or k141_42_2 or (k141_38_137 and k141_42_2) | -
Riboflavin synthase | 2 6,7-Dimethyl-8-(1-D-ribityl)lumazine -> 4-(1-D-Ribitylamino)-5-aminouracil + Riboflavin C17H20N4O6 | cytosol | 2.5.1.9 | k141_38_137 or k141_42_2 or (k141_38_137 and k141_42_2) | -
Riboflavin kinase | ATP + Riboflavin C17H20N4O6 -> ADP + FMN C17H19N4O9P + H+ | cytosol | 2.7.1.26 | k141_66_41 | -
FMN adenylyltransferase | ATP + FMN C17H19N4O9P + H+ -> FAD + Diphosphate | cytosol | 2.7.7.2 | k141_66_41 | -
FMN reductase | FMN C17H19N4O9P + H+ + NADPH -> Reduced FMN + NADP+ | cytosol | 1.5.1.-, 1.5.1.38, 1.5.1.39 | k141_25_55 or k141_29_71 | -
2 3 dihydroxybenzoylserine hydrolase | 2,3-dihydroxybenzoylserine + H2O -> 2,3-Dihydroxybenzoate + L-Serine | cytosol | - | - | -
2,3-dihydro-2,3-dihydroxybenzoate dehydrogenase | 2,3-Dihydro-2,3-dihydroxybenzoate + NAD+ <-> 2,3-Dihydroxybenzoate + H+ + NADH | cytosol | 1.3.1.28 | k141_31_143 | -
1-Deoxy-D-xylulose kinase | ATP + 1-deoxy-D-xylulose -> ADP + 1-deoxy-D-xylulose 5-phosphate + H+ | cytosol | 2.7.1 | k141_16_76 | -
Erythrose 4-phosphate dehydrogenase | D-Erythrose 4-phosphate + H2O + NAD+ <-> 4-Phospho-D-erythronate + 2 H+ + NADH | cytosol | 1.2.1.72 | k141_38_127 | -
Erythronate 4-phosphate (4per) dehydrogenase | 4-Phospho-D-erythronate + NAD+ <-> H+ + NADH + 2-Oxo-3-hydroxy-4-phosphobutanoate | cytosol | 1.1.1.290 | k141_17_61 or k141_33_14 | -
GDP diphosphokinase | ATP + GDP -> AMP + H+ + Guanosine 3',5'-bis(diphosphate) | cytosol | 2.7.6.5 | k141_71_54 or k141_86_118 | -
Guanosine-3',5'-bis(diphosphate) 3'-diphosphatase | H2O + Guanosine 3',5'-bis(diphosphate) -> GDP + Diphosphate | cytosol | 3.1.7.2 | k141_38_51 or k141_86_118 | -
Glutathione oxidoreductase | Oxidized glutathione + H+ + NADPH <-> 2 Reduced glutathione + NADP+ | cytosol | 1.8.1.7 | k141_25_186 or k141_81_130 or k141_85_2 | -
Formaldehyde glutathione ligase (spontaneous) | Formaldehyde + Reduced glutathione <-> Hydroxymethylglutathione | cytosol | 4.4.1.22 | none (spontaneous) | -
Formaldehyde dehydrogenase | Hydroxymethylglutathione + NAD+ <-> S-Formylglutathione + H+ + NADH | cytosol | 1.1.1.284 | k141_32_16 | -
S-Formylglutathione hydralase | S-Formylglutathione + H2O -> Formate + Reduced glutathione + H+ | cytosol | 3.1.2.12 | k141_65_93 | -
Glutathione hydralase (periplasmic) | Reduced glutathione + H2O -> Cys Gly + L-Glutamate | periplasm | 3.4.19.13 | - | -
GTP cyclohydrolase I | GTP + H2O -> 2-Amino-4-hydroxy-6-(erythro-1,2,3-trihydroxypropyl)dihydropteridine triphosphate + Formate + H+ | cytosol | 3.5.4.16 | k141_86_52 | -
Dihydroneopterin triphosphate pyrophosphatase | 2-Amino-4-hydroxy-6-(erythro-1,2,3-trihydroxypropyl)dihydropteridine triphosphate + H2O -> Dihydroneopterin monophosphate + H+ + Diphosphate | cytosol | 3.6.1.67 | k141_48_53 or k141_50_11 or k141_81_58 | -
Dihydroneopterin monophosphate dephosphorylase | Dihydroneopterin monophosphate + H2O -> Dihydroneopterin + Phosphate | cytosol | 3.6.1.- | k141_48_53 or k141_50_11 | -
Dihydroneopterin aldolase reversible | Dihydroneopterin <-> 6-hydroxymethyl dihydropterin + Glycolaldehyde | cytosol | 4.1.2.25 | k141_26_67 | -
6-hydroxymethyl-dihydropterin pyrophosphokinase | 6-hydroxymethyl dihydropterin + ATP -> 6-hydroxymethyl-dihydropterin pyrophosphate + AMP + H+ | cytosol | 2.7.6.3 | k141_78_12 | -
GTP cyclohydrolase II (25drapp) | GTP + 3 H2O -> 2,5-Diamino-6-(ribosylamino)-4-(3H)-pyrimidinone 5'-phosphate + Formate + 2 H+ + Diphosphate | cytosol | 3.5.4.25 | k141_75_19 | -
Diaminohydroxyphosphoribosylaminopryrimidine deaminase (25drapp) | 2,5-Diamino-6-(ribosylamino)-4-(3H)-pyrimidinone 5'-phosphate + H2O + H+ -> 5-Amino-6-(5'-phosphoribosylamino)uracil + Ammonium | cytosol | 3.5.4.26 | k141_31_122 | -
5-amino-6-(5-phosphoribosylamino)uracil reductase | 5-Amino-6-(5'-phosphoribosylamino)uracil + H+ + NADPH -> 5-Amino-6-(5'-phosphoribitylamino)uracil + NADP+ | cytosol | 1.1.1.193 | k141_31_122 | -
Pyrimidine phosphatase | 5-Amino-6-(5'-phosphoribitylamino)uracil + H2O -> 4-(1-D-Ribitylamino)-5-aminouracil + Phosphate | cytosol | 3.1.3.-, 3.1.3.104 | k141_71_64 or (k141_38_137 and k141_42_2) | -
GTP diphosphokinase | ATP + GTP -> AMP + Guanosine 3'-diphosphate 5'-triphosphate + H+ | cytosol | 2.7.6.5 | k141_71_54 or k141_86_118 | -
Guanosine 3'-diphosphate 5'-triphosphate 3'-diphosphatase | Guanosine 3'-diphosphate 5'-triphosphate + H2O -> GTP + Diphosphate | cytosol | 3.1.7.2 | k141_38_51 or k141_86_118 | -
Hydroxyethylthiazole kinase | 4-Methyl-5-(2-hydroxyethyl)-thiazole + ATP -> 4-Methyl-5-(2-phosphoethyl)-thiazole + ADP + H+ | cytosol | 2.7.1.50 | k141_50_22 or k141_63_9 | -
Hydroxymethylpyrimidine kinase (ATP) | 4-Amino-5-hydroxymethyl-2-methylpyrimidine + ATP -> 4-Amino-2-methyl-5-phosphomethylpyrimidine + ADP + H+ | cytosol | 2.7.1.49 | k141_16_74 | -
Isochorismate synthase | Chorismate <-> Isochorismate | cytosol | 5.4.4.2 | k141_16_52 or k141_65_68 or k141_65_69 | -
Isochorismatase | H2O + Isochorismate -> 2,3-Dihydro-2,3-dihydroxybenzoate + Pyruvate | cytosol | 3.3.2.1 | - | -
Lipoate-ATP adenylate transferase | ATP + Lipoate + H+ -> Lipoyl-AMP + Diphosphate | cytosol | 2.7.7.63, 6.3.1.20 | k141_27_68 | -
Lipoyl-adenylate protein ligase | Lipoyl-AMP -> AMP + Lipoate (protein bound) | cytosol | - | k141_27_68 | -
3-methyl-2-oxobutanoate hydroxymethyltransferase | 3-Methyl-2-oxobutanoate + H2O + 5,10-Methylenetetrahydrofolate -> 2-Dehydropantoate + 5,6,7,8-Tetrahydrofolate | cytosol | 2.1.2.11 | k141_71_56 | -
2-dehydropantoate 2-reductase | 2-Dehydropantoate + H+ + NADPH -> NADP+ + (R)-Pantoate | cytosol | 1.1.1.169 | k141_35_7 | -
NAD diphosphatase | H2O + NAD+ -> AMP + 2 H+ + NMN | cytosol | 3.6.1.22, 3.6.1.9 | k141_13_2 or k141_16_156 or k141_25_188 | -
Nicotinamide-nucleotide adenylyltransferase | ATP + H+ + NMN -> NAD+ + Diphosphate | cytosol | 2.7.7.1, 2.7.7.18 | k141_35_110 | -
Nicotinamide-nucleotide amidase | H2O + NMN -> Ammonium + Nicotinate D-ribonucleotide | cytosol | 3.5.1.42 | k141_16_181 | -
NAD kinase | ATP + NAD+ -> ADP + H+ + NADP+ | cytosol | 2.7.1.23 | k141_86_37 | -
NAD nucleosidase | H2O + NAD+ -> ADPribose + H+ + Nicotinamide | cytosol | 3.2.2.5, 3.2.2.6, 3.5.1.- | - | -
NAD synthase (nh3) | ATP + Deamino-NAD+ + Ammonium -> AMP + H+ + NAD+ + Diphosphate | cytosol | 6.3.1.5, 6.3.5.1 | k141_27_12 | -
Nicotinic acid mononucleotide pyrophosphorylase | ATP + H2O + Nicotinate + 5-Phospho-alpha-D-ribose 1-diphosphate -> ADP + Nicotinate D-ribonucleotide + Phosphate + Diphosphate | cytosol | 6.3.4.21 | k141_35_170 | -
Phosphopantothenate-cysteine ligase | D-4'-Phosphopantothenate + CTP + L-Cysteine -> N-((R)-4-Phosphopantothenoyl)-L-cysteine + CMP + H+ + Diphosphate | cytosol | 6.3.2.5 | k141_25_7 | -
Phosphopantothenoylcysteine decarboxylase | N-((R)-4-Phosphopantothenoyl)-L-cysteine + H+ -> CO2 + Pantetheine 4'-phosphate | cytosol | 4.1.1.36 | k141_25_7 | -
Pantetheine-phosphate adenylyltransferase | ATP + H+ + Pantetheine 4'-phosphate -> Dephospho-CoA + Diphosphate | cytosol | 2.7.7.3 | k141_39_11 | -
Dephospho-CoA kinase | ATP + Dephospho-CoA -> ADP + CoA + H+ | cytosol | 2.7.1.24 | k141_14_43 | -
Ribosylnicotinamide kinase | ATP + N Ribosylnicotinamide -> ADP + H+ + NMN | cytosol | 2.7.1.22 | - | -
Tyrosine lyase | S-Adenosyl-L-methionine + NADPH + L-Tyrosine -> P-Cresol + 5'-Deoxyadenosine + Dehydroglycine + H+ + L-Methionine + NADP+ | cytosol | 4.1.99.19 | k141_63_10 | -